Organism: Homo sapiens
Category: Metabolic

## Steps
1. NADH + Dihydroxyacetone phosphate + Hydrogen Ion => NAD + Glycerol 3-phosphate; enzyme: Glycerol-3-phosphate dehydrogenase [NAD(+)], cytoplasmic (GPD1)
2. Gondoyl-CoA + Glycerol 3-phosphate => Coenzyme A + LPA(20:1(11Z)/0:0); enzyme: Glycerol-3-phosphate acyltransferase 1, mitochondrial (GPAM)
3. LPA(20:1(11Z)/0:0) + Arachidonyl-CoA => Coenzyme A + PA(20:1(11Z)/20:4(5Z,8Z,11Z,14Z)); enzyme: 1-acyl-sn-glycerol-3-phosphate acyltransferase alpha (AGPAT1)
4. Water + PA(20:1(11Z)/20:4(5Z,8Z,11Z,14Z)) => DG(20:1(11Z)/20:4(5Z,8Z,11Z,14Z)/0:0) + Phosphate; enzyme: Phosphatidate phosphatase LPIN1 (LPIN1)
5. Clupanodonoyl-CoA + DG(20:1(11Z)/20:4(5Z,8Z,11Z,14Z)/0:0) => Coenzyme A + TG(20:1(11Z)/20:4(5Z,8Z,11Z,14Z)/22:5(7Z,10Z,13Z,16Z,19Z)); enzyme: Diacylglycerol O-acyltransferase 1 (DGAT1)

## Linked pathways
Glycolysis via Dihydroxyacetone phosphate

## Proteins
Glycerol-3-phosphate acyltransferase 1, mitochondrial (GPAM, Q9HCL2); Glycerol-3-phosphate dehydrogenase [NAD(+)], cytoplasmic (GPD1, P21695); 1-acyl-sn-glycerol-3-phosphate acyltransferase alpha (AGPAT1, Q99943); Diacylglycerol O-acyltransferase 1 (DGAT1, O75907); Phosphatidate phosphatase LPIN1 (LPIN1, Q14693)

## Metabolites
Arachidonyl-CoA; Clupanodonoyl-CoA; Coenzyme A; DG(20:1(11Z)/20:4(5Z,8Z,11Z,14Z)/0:0); Dihydroxyacetone phosphate; Glycerol 3-phosphate; Gondoyl-CoA; Hydrogen Ion; LPA(20:1(11Z)/0:0); NAD; NADH; PA(20:1(11Z)/20:4(5Z,8Z,11Z,14Z)); Phosphate; TG(20:1(11Z)/20:4(5Z,8Z,11Z,14Z)/22:5(7Z,10Z,13Z,16Z,19Z)); Water

## Description
A triglyceride (TG, triacylglycerol, TAG, or triacylglyceride) is an ester derived from glycerol and three fatty acids. Triglycerides are the main constituents of body fat in humans and other animals, as well as vegetable fat. They are also present in the blood to enable the bidirectional transference of adipose fat and blood glucose from the liver, and are a major component of human skin oils. (Wikipedia) De novo biosynthesis of triglycerides is also known as the phosphatidic acid pathway, and it is mainly associated with the liver and adipose tissue. All membrane-localized enzymes are coloured dark green in the image. First, dihydroxyacetone phosphate (or glycerone phosphate) from glycolysis is used by the cytosolic enzyme glycerol-3-phosphate dehydrogenase [NAD(+)] to synthesize sn-glycerol 3-phosphate. Second, the mitochondrial outer membrane enzyme glycerol-3-phosphate acyltransferase esterifies an acyl-group to the sn-1 position of sn-glycerol 3-phosphate to form 1-acyl-sn-glycerol 3-phosphate (lysophosphatidic acid or LPA). The next three steps are localized to the endoplasmic reticulum membrane. The enzyme 1-acyl-sn-glycerol-3-phosphate acyltransferase converts LPA into phosphatidic acid (1,2-diacyl-sn-glycerol 3-phosphate) by esterifying an acyl-group to the sn-2 position of the glycerol backbone. Next, magnesium-dependent phosphatidate phosphatase catalyzes the conversion of phosphatidic acid into diacylglycerol. Last, the enzyme diacylglycerol O-acyltransferase synthesizes triacylglycerol from diacylglycerol and a fatty acyl-CoA.

## References
PMID 18238778, PMID 21873652, PMID 16214399, PMID 8944226, PMID 24549054, PMID 7772607, PMID 14702039, PMID 17974005

Pathway: De Novo Triacylglycerol Biosynthesis TG(20:1(11Z)/20:4(5Z,8Z,11Z,14Z)/22:5(7Z,10Z,13Z,16Z,19Z)) (SMP0022848, PW023723)